# phospholipid biosynthesis CL(16:0/14:0/19:0cycv8c/19:0cycv8c) (PW001219)

Organism: Escherichia coli K-12 MG1655
Source: ECMDB

## Reactions of these enzymes among the pathway's metabolites
1. Dihydroxyacetone phosphate + Hydrogen Ion + NADPH => NADP + Glycerol 3-phosphate; enzyme: Glycerol-3-phosphate dehydrogenase [NAD(P)+] (gpsA)
2. DG(19:1(9Z)/18:1(9Z)/0:0) + Hydrogen Ion + Cytidine triphosphate => Pyrophosphate + CDP-DG(19:1(9Z)/18:1(9Z)); enzyme: Phosphatidate cytidylyltransferase (cdsA)
3. CDP-DG(19:1(9Z)/18:1(9Z)) + Glycerol 3-phosphate => Hydrogen Ion + Cytidine monophosphate + PGP(18:1(9Z)/18:1(9Z)); enzyme: CDP-diacylglycerol--glycerol-3-phosphate 3-phosphatidyltransferase (pgsA)
4. CDP-DG(19:1(9Z)/18:1(9Z)) + Glycerol 3-phosphate => PGP(14:0/14:0) + Cytidine monophosphate + Hydrogen Ion; enzyme: CDP-diacylglycerol--glycerol-3-phosphate 3-phosphatidyltransferase (pgsA)
5. PGP(14:0/14:0) + Water => Phosphate + PG(14:0/16:0); enzyme: Phosphatidylglycerophosphatase A (pgpA), Phosphatidylglycerophosphatase B (pgpB)

## Proteins
1-acyl-sn-glycerol-3-phosphate acyltransferase (plsC, b3018, P26647); Acyl carrier protein (acpP, b1094, P0A6A8); CDP-diacylglycerol--glycerol-3-phosphate 3-phosphatidyltransferase (pgsA, b1912, P0ABF8); CDP-diacylglycerol--serine O-phosphatidyltransferase (pssA, b2585, P23830); Cardiolipin synthase C (clsC, b1046, P75919); Glycerol-3-phosphate acyltransferase (plsB, b4041, P0A7A7); Glycerol-3-phosphate dehydrogenase [NAD(P)+] (gpsA, b3608, P0A6S7); Phosphatidate cytidylyltransferase (cdsA, b0175, P0ABG1); Phosphatidylglycerophosphatase A (pgpA, b0418, P18200); Phosphatidylglycerophosphatase B (pgpB, b1278, P0A924)

## Metabolites
CDP-DG(19:1(9Z)/18:1(9Z)); CL(16:0/14:0/19:0cycv8c/19:0cycv8c); Carbon dioxide; Coenzyme A; Cytidine monophosphate; Cytidine triphosphate; DG(19:1(9Z)/18:1(9Z)/0:0); Dihydroxyacetone phosphate; Ethanolamine; Glycerol 3-phosphate; Hydrogen ion; L-Serine; LPA(18:1(9Z)/0:0); NADP; NADPH; Octadecenoyl-CoA (N-C18:1CoA); PE(19:iso/19:iso); PG(14:0/16:0); PGP(14:0/14:0); PGP(18:1(9Z)/18:1(9Z)); PS(19:iso/18:1(9Z)); PS(19:iso/19:iso); Phosphate; Pyrophosphate; Stearoyl-CoA; Water